314723.4 (emmamglass/PATHGENN): Pantothenate and CoA biosynthesis
Organism: Borrelia hermsii DAH
9 reactions and 6 genes.
The model file names no subsystems; reactions are grouped by the subsystem or pathway that their identifiers have in BiGG, VMH, KEGG or MetaCyc, so a group may be only a fragment of its pathway.
Identifiers like bhi:L283_02620 are KEGG genes, often of other species, which seem to stand in for this genome's matching genes.

- Pantetheine + ATP <=> Phosphopantetheine + ADP + H+ in the cytosol. ATP:pantothenate 4'-phosphotransferase (EC 2.7.1.33, 2.7.1.34), encoded by bhi:L283_02620.
- ATP + Phosphopantetheine => PPi + Dephospho-CoA in the cytosol. Pantetheine-Phosphate Adenylyltransferase (EC 2.7.7.3), encoded by bhr:BH0702.
- Dephospho-CoA + ATP => ADP + CoA + H+ in the cytosol. Dephospho-Coa Kinase (EC 2.7.1.24), encoded by bhr:BH0547.
- PAN + ATP <=> 4-phosphopantothenate + ADP + H+ in the cytosol. ATP:pantothenate 4'-phosphotransferase (EC 2.7.1.33), encoded by bhi:L283_02620.
- 4-phosphopantothenate + CTP + L-Cysteine => PPi + CMP + 2 H+ + (R)-4'-Phosphopantothenoyl-L-cysteine in the cytosol. (R)-4'-Phosphopantothenate:L-Cysteine Ligase (EC 6.3.2.5), encoded by bhi:L283_04110.
- N-Pantothenoylcysteine + ATP <=> (R)-4'-Phosphopantothenoyl-L-cysteine + ADP + H+ in the cytosol. ATP:pantothenate 4'-phosphotransferase (EC 2.7.1.33), encoded by bhi:L283_02620.
- (R)-4'-Phosphopantothenoyl-L-cysteine + H+ => CO2 + Phosphopantetheine in the cytosol. N-[(R)-4'-Phosphopantothenoyl]-L-cysteine carboxy-lyase (EC 4.1.1.36), encoded by bhi:L283_04110.
- apo-ACP + CoA <=> Adenosine 3-5-bisphosphate + ACP in the cytosol. CoA:apo-[acyl-carrier-protein] pantetheinephosphotransferase (EC 2.7.8.-, 2.7.8.7), encoded by bhr:BH0010.
- Pantoate + NADP <=> 2-Dehydropantoate + NADPH + H+ in the cytosol. (R)-Pantoate:NADP+ 2-oxidoreductase (EC 1.1.1.169), encoded by sdz:Asd1617_00381.